AGORA2 Clostridium acetobutylicum EA 2018: Nucleotide interconversion
Organism: Clostridium acetobutylicum EA 2018
55 reactions and 30 genes.

- AMP + ATP ⇌ 2 ADP in the cytosol. Adenylate Kinase (EC 2.7.4.3), encoded by 863638.3.3148_17.peg.
- AMP + dTTP ⇌ ADP + dTDP in the cytosol. adenylate kinase (dTTP), encoded by 863638.3.3148_17.peg.
- AMP + triphosphate(5-) ⇌ ADP + Diphosphate in the cytosol. adenylate kinase (Inorganic triphosphate) (EC 2.7.4.3), encoded by CEA_RS15910.
- AMP + GTP ⇌ ADP + GDP in the cytosol. Adentylate Kinase (GTP) (EC 2.7.4.10, 2.7.4.4), encoded by 863638.3.3148_17.peg.
- ATP → 3,5-cyclic AMP(1-) + Diphosphate in the cytosol. Adenylate Cyclase (EC 4.6.1.1), encoded by CEA_RS03490 or CEA_RS03490.
- ADPribose + H2O → AMP + 2 H+ + alpha-D-Ribose 5-phosphate in the cytosol. ADPribose Diphosphatase (EC 3.6.1.13), encoded by CEA_RS09520.
- H2O + adenosine 3,5-bismonophosphate(4-) → AMP + phosphate in the cytosol. 3, 5-Bisphosphate Nucleotidase (EC 3.1.3.7, 3.1.3.97), no gene assigned.
- ATP + Cytidine → ADP + CMP + H+ in the cytosol. ATPcytidine 5-Phosphotransferase (EC 2.7.1.213, 2.7.1.48), encoded by CEA_RS03600.
- Cytidine + GTP → CMP + GDP + H+ in the cytosol. cytidine kinase (GTP) (EC 2.7.1.213, 2.7.1.48), encoded by CEA_RS03600.
- Cytidine + ITP(3-) → CMP + H+ + IDP(3-) in the cytosol. ITPcytidine 5-phosphotransferase (EC 2.7.4.14), encoded by CEA_RS09490.
- ATP + CMP ⇌ ADP + CDP in the cytosol. Cytidylate Kinase (CMP) (EC 2.7.4.14, 2.7.4.25), encoded by CEA_RS09490.
- AMP + CTP ⇌ ADP + CDP in the cytosol. adenylate kinase (CTP), encoded by 863638.3.3148_17.peg.
- CDP + Reduced thioredoxin → dCDP + H2O + Oxidized thioredoxin in the cytosol. Ribonucleoside-Diphosphate Reductase (CDP) (EC 1.17.4.1), encoded by CEA_RS16790 or CEA_RS16795.
- AMP + dCTP ⇌ ADP + dCDP in the cytosol. adenylate kinase (dCTP), encoded by 863638.3.3148_17.peg.
- ATP + dCMP ⇌ ADP + dCDP in the cytosol. Cytidylate Kinase (dCMP) (EC 2.7.4.13, 2.7.4.14, 2.7.4.25), encoded by CEA_RS09490.
- ATP + dGMP ⇌ ADP + dGDP in the cytosol. Deoxyguanylate Kinase (dGMP:ATP) (EC 2.7.4.12, 2.7.4.13, 2.7.4.8), encoded by CEA_RS08850 or CEA_RS01705.
- AMP + dGTP ⇌ ADP + dGDP in the cytosol. adenylate kinase (dGTP), encoded by 863638.3.3148_17.peg.
- ATP + Deoxyuridine → ADP + dUMP + H+ in the cytosol. Deoxyuridine Kinase (ATP:Deoxyuridine) (EC 2.7.1.145, 2.7.1.21), encoded by CEA_RS14790.
- dUMP + 5,10-Methylenetetrahydrofolate → 7,8-Dihydrofolate + dTMP in the cytosol. Thymidylate Synthase (EC 2.1.1.45), encoded by 863638.3.3039_20.peg.
- ATP + dTMP → ADP + dTDP in the cytosol. DTMP Kinase (EC 2.7.4.12, 2.7.4.13, 2.7.4.9), no gene assigned.
- Deoxyuridine + phosphate ⇌ 2-Deoxy-D-ribose 1-phosphate + uracil in the cytosol. Deoxyuridine Phosphorylase (EC 2.4.2.1, 2.4.2.2, 2.4.2.3, 2.4.2.4), encoded by CEA_RS10580 or CEA_RS08000.
- dAMP(2-) + H2O → 2-deoxyadenosine + phosphate in the cytosol. 5-Nucleotidase (dAMP) (EC 3.1.3.5, 3.1.3.89), encoded by CEA_RS01975 or CEA_RS10090.
- 2-deoxyadenosine + H2O + H+ → Deoxyinosine + Ammonium in the cytosol. Deoxyadenosine Deaminase (EC 3.5.4.4), encoded by CEA_RS15375.
- AMP + H2O → Adenosine + phosphate in the cytosol. 5-Nucleotidase (AMP) (EC 3.1.3.5), encoded by CEA_RS10090 or CEA_RS01975.
- Adenosine + phosphate ⇌ Adenine + alpha-D-Ribose 1-phosphate in the cytosol. Purine-Nucleoside Phosphorylase (Adenosine) (EC 2.4.2.1), encoded by CEA_RS10580.
- Adenine + H2O + H+ → Hypoxanthine + Ammonium in the cytosol. adenine deaminase (EC 3.5.4.2), encoded by CEA_RS04680.
- phosphate + xanthosine ⇌ alpha-D-Ribose 1-phosphate + Xanthine in the cytosol. Purine-Nucleoside Phosphorylase (Xanthosine) (EC 2.4.2.-, 2.4.2.1), encoded by CEA_RS10580.
- dGMP + H2O → Deoxyguanosine + phosphate in the cytosol. 5-Nucleotidase (dGMP) (EC 3.1.3.5, 3.1.3.89), encoded by CEA_RS10090 or CEA_RS01975.
- ADP + Reduced thioredoxin → dADP + H2O + Oxidized thioredoxin in the cytosol. Ribonucleoside-Diphosphate Reductase (ADP) (EC 1.17.4.1), encoded by CEA_RS16790 or CEA_RS16795.
- AMP + dATP ⇌ ADP + dADP in the cytosol. adenylate kinase (dATP), encoded by 863638.3.3148_17.peg.
- dATP + GMP ⇌ dADP + GDP in the cytosol. guanylate kinase (GMPdATP) (EC 2.7.4.8), encoded by CEA_RS08850 or CEA_RS01705.
- ATP + dAMP(2-) ⇌ ADP + dADP in the cytosol. ATP:AMP Phosphotransferase Ec:2.7.4.11, encoded by CEA_RS15910.
- GDP + Reduced thioredoxin → dGDP + H2O + Oxidized thioredoxin in the cytosol. Ribonucleoside-Diphosphate Reductase (GDP) (EC 1.17.4.1), encoded by CEA_RS16790 or CEA_RS16795.
- Reduced thioredoxin + UDP → dUDP + H2O + Oxidized thioredoxin in the cytosol. Ribonucleoside-Diphosphate Reductase (UDP) (EC 1.17.4.1), encoded by CEA_RS16790 or CEA_RS16795.
- AMP + dUTP ⇌ ADP + dUDP in the cytosol. adenylate kinase (dUTP), encoded by 863638.3.3148_17.peg.
- ATP + Reduced thioredoxin → dATP + H2O + Oxidized thioredoxin in the cytosol. ribonucleoside-triphosphate reductase (ATP) (EC 1.17.4.2), encoded by CEA_RS06305 or CEA_RS02620.
- GTP + Reduced thioredoxin → dGTP + H2O + Oxidized thioredoxin in the cytosol. ribonucleoside-triphosphate reductase (GTP) (EC 1.17.4.2), encoded by CEA_RS02620 or CEA_RS06305.
- ATP + H+ + sulfate → 5-adenylyl sulfate(2-) + Diphosphate in the cytosol. Sulfate Adenylyltransferase (EC 2.7.7.4), encoded by 863638.3.116_10.peg or 863638.3.117_9.peg.
- 5-adenylyl sulfate(2-) + ATP → ADP + H+ + Phosphoadenosine phosphosulfate in the cytosol. Adenylyl-Sulfate Kinase (EC 2.7.1.25), encoded by 863638.3.110.peg.
- ATP + Thymidine → ADP + dTMP + H+ in the cytosol. Thymidine Kinase (ATP:Thymidine) (EC 2.7.1.145, 2.7.1.21), encoded by CEA_RS14790.
- ATP + UMP ⇌ ADP + UDP in the cytosol. UMP Kinase (EC 2.7.4.14, 2.7.4.22, 2.7.4.4), no gene assigned.
- L-aspartate + GTP + IMP → N6-(1,2-Dicarboxyethyl)-AMP + GDP + 2 H+ + phosphate in the cytosol. Adenylosuccinate Synthase (EC 6.3.4.4), encoded by 863638.3.3639.peg.
- ATP + Ammonium + UTP → ADP + CTP + 2 H+ + phosphate in the cytosol. CTP Synthase (NH3) (EC 6.3.4.2), encoded by CEA_RS14815.
- CTP + H2O + H+ → Ammonium + UTP in the cytosol. dCTP deaminase (EC 3.5.4.13), encoded by CEA_RS00165.
- Cytidine + UTP → CMP + H+ + UDP in the cytosol. UTPcytidine 5-phosphotransferase (EC 2.7.1.48), encoded by CEA_RS03600.
- Reduced thioredoxin + UTP → dUTP + H2O + Oxidized thioredoxin in the cytosol. ribonucleoside-triphosphate reductase (UTP) (EC 1.17.4.2), encoded by CEA_RS02620 or CEA_RS06305.
- AMP + UTP ⇌ ADP + UDP in the cytosol. Uridine triphosphate:AMP phosphotransferase (EC 2.7.4.10), encoded by 863638.3.3148_17.peg.
- CTP + Reduced thioredoxin → dCTP + H2O + Oxidized thioredoxin in the cytosol. ribonucleoside-triphosphate reductase (CTP) (EC 1.17.4.2), encoded by CEA_RS06305 or CEA_RS02620.
- dCTP + H2O + H+ → dUTP + Ammonium in the cytosol. dCTP deaminase (EC 3.5.4.13), encoded by CEA_RS00165.
- ATP + GMP ⇌ ADP + GDP in the cytosol. Guanylate Kinase (GMP:ATP) (EC 2.7.4.8), encoded by CEA_RS08850 or CEA_RS01705.
- GMP + 2 H+ + NADPH → IMP + NADP+ + Ammonium in the cytosol. GMP Reductase (EC 1.7.1.7), encoded by 863638.3.3507.peg.
- H2O + IMP + NAD+ → H+ + NADH + Xanthosine 5-phosphate in the cytosol. IMP Dehydrogenase (EC 1.1.1.205), encoded by 863638.3.2739_19.peg.
- ATP + L-glutamine + H2O + Xanthosine 5-phosphate → AMP + L-glutamate + GMP + 2 H+ + Diphosphate in the cytosol. GMP Synthase (EC 6.3.5.2), encoded by 863638.3.2740_17.peg or 863638.3.706_17.peg.
- GMP + H2O → Guanosine + phosphate in the cytosol. 5-Nucleotidase (GMP) (EC 3.1.3.5), encoded by CEA_RS01975 or CEA_RS10090.
- H2O + Xanthosine 5-phosphate → phosphate + xanthosine in the cytosol. 5-Nucleotidase (XMP) (EC 3.1.3.5), encoded by CEA_RS01975 or CEA_RS10090.